pentose phosphate pathway (non-oxidative branch) II in Limosilactobacillus reuteri
Subsystem of I49 (AGStecher/OMM12-Resource), a genome-scale metabolic model of Limosilactobacillus reuteri. It holds 8 reactions and 3 genes.

reaction | equation | compartment | EC | gene rule | PMID
rxn00777_c0: D-ribose-5-phosphate aldose-ketose-isomerase | ribose-5-phosphate <-> D-Ribulose5-phosphate | cytosol | 5.3.1.6 | QQR15308_1 | -
rxn01116_c0: D-Ribulose-5-phosphate 3-epimerase | D-Ribulose5-phosphate <-> D-Xylulose5-phosphate | cytosol | 5.1.3.1 | QQR14529_1 | -
rxn15114_c0: D-ribose-5-phosphate aldose-ketose-isomerase | alpha-D-Ribose 5-phosphate <-> D-Ribulose5-phosphate | cytosol | 5.3.1.6 | QQR15308_1 | -
rxn00786_c0: D-fructose-1,6-bisphosphate D-glyceraldehyde-3-phosphate-lyase (glycerone-phosphate-forming) | D-fructose-1,6-bisphosphate <-> Glycerone-phosphate + Glyceraldehyde3-phosphate | cytosol | 4.1.2.13, 4.1.2.7 | QQR15366_1 | -
rxn01334_c0: Sedoheptulose 1,7-bisphosphate D-glyceraldehyde-3-phosphate-lyase | Sedoheptulose 1,7-bisphosphate <-> Glycerone-phosphate + D-Erythrose4-phosphate | cytosol | 4.1.2.13, 4.1.2.7 | QQR15366_1 | -
rxn01870_c0: D-Fructose 1-phosphate D-glyceraldehyde-3-phosphate-lyase | D-fructose-1-phosphate <-> Glycerone-phosphate + D-Glyceraldehyde | cytosol | 4.1.2.13, 4.1.2.7 | QQR15366_1 | -
rxn15116_c0: beta-D-fructose-1,6-bisphosphate D-glyceraldehyde-3-phosphate-lyase (glycerone-phosphate-forming) | 1,6-di-O-phosphonato-beta-D-fructofuranose <-> Glycerone-phosphate + Glyceraldehyde3-phosphate | cytosol | 4.1.2.13, 4.1.2.7 | QQR15366_1 | -
rxn33862_c0: Ribulose Phosphate 3 Epimerase | L-ribulose-5-phosphate <-> L-Xylulose 5-phosphate | cytosol | 5.1.3.1 | QQR14529_1 | -